1428.0 (lanl/friendlyNets): beta-Alanine metabolism
Organism: Bacillus thuringiensis
4 reactions and 6 genes.
The model file names no subsystems; reactions are grouped by the subsystem or pathway that their identifiers have in BiGG, VMH, KEGG or MetaCyc, so a group may be only a fragment of its pathway.

- 3-Oxopropanoate + NAD + CoA <=> NADH + CO2 + Acetyl-CoA in the cytosol. 3-Oxopropanoate:NAD+ oxidoreductase (decarboxylating, CoA-acetylating) (EC 1.2.1.18, 1.2.1.27), encoded by WP_000633339.1.
- L-Aspartate + H+ => beta-Alanine + CO2 in the cytosol. L-aspartate 1-carboxy-lyase (beta-alanine-forming) (EC 4.1.1.11, 4.1.1.15), encoded by WP_253265902.1 or WP_253265873.1.
- NADH + 2 H+ + beta-Alanine <=> 3-Aminopropanal + H2O + NAD in the cytosol. 3-aminopropanal:NAD+ oxidoreductase (EC 1.2.1.-, 1.2.1.19, 1.2.1.3), encoded by WP_000028385.1 or WP_130055187.1.
- ATP + beta-Alanine + Pantoate => PPi + AMP + 2 H+ + PAN in the cytosol. (R)-Pantoate:beta-alanine ligase (AMP-forming) (EC 6.3.2.1), encoded by WP_000707006.1.

Genes: WP_000633339.1, WP_253265902.1, WP_253265873.1, WP_000028385.1, WP_130055187.1, WP_000707006.1